One subsystem of AGORA2 Staphylococcus aureus subsp aureus CIG1769, a genome-scale metabolic model of Staphylococcus aureus subsp aureus CIG1769, version 2.01: 7 reactions and 8 genes.

1. 1-pyrroline-5-carboxylate dehydrogenase, EC 1.5.1.12
   1-Pyrroline-5-carboxylate + 2 H2O + NAD+ → L-glutamate + H+ + NADH  (cytosol)
   Genes: DH39_RS06875

2. Glutamine Synthetase, EC 6.3.1.2
   ATP + L-glutamate + Ammonium → ADP + L-glutamine + H+ + phosphate  (cytosol)
   Genes: 931440.3.1910_18.peg

3. L-Glutamate:NADP+ oxidoreductase (transaminating), EC 1.4.1.13
   2 L-glutamate + NADP+ ⇌ 2-Oxoglutarate + L-glutamine + H+ + NADPH  (cytosol)
   Genes: DH39_RS09715 and DH39_RS09720

4. D-alanine transaminase, EC 2.6.1.21
   2-Oxoglutarate + D-alanine ⇌ D-Glutamate + Pyruvate  (cytosol)
   Genes: DH39_RS15410

5. glutamate racemase, EC 5.1.1.3
   D-Glutamate ⇌ L-glutamate  (cytosol)
   Genes: 931440.3.1746.peg

6. glutamate synthase (NADH2), EC 1.4.1.13
   2-Oxoglutarate + L-glutamine + H+ + NADH → 2 L-glutamate + NAD+  (cytosol)
   Genes: 931440.3.1100_1.peg or 931440.3.1101_2.peg

7. 1-pyrroline-5-carboxylate dehydrogenase, EC 1.5.1.12
   L-Glutamate 5-semialdehyde + H2O + NAD+ → L-glutamate + 2 H+ + NADH  (cytosol)
   Genes: DH39_RS06875

Genes: DH39_RS15410, 931440.3.1910_18.peg, DH39_RS09715, DH39_RS09720, 931440.3.1746.peg, 931440.3.1100_1.peg, 931440.3.1101_2.peg, DH39_RS06875

Subsystem: Glutamate metabolism